# Cationic antimicrobial peptide (CAMP) resistance - Chlamydia pecorum E58
KEGG pathway cpm01503
Organism: Chlamydia pecorum E58 (Prokaryotes > Bacteria > Chlamydiota > Chlamydia)
Genes are placed on KEGG's reference pathway by orthology. The organism may not use every step.
Class: Human Diseases > Drug resistance: antimicrobial

Interactions and regulation (reference wiring, genes placed by orthology)
  Key: -> activation, -| inhibition, => induced expression, =| repressed expression, --- binding, -+- dissociation, ..> indirect effect, -/- lost interaction, ... state change.
  lpxA -> KDO2-lipid A

Genes
  G5S_0716: N-acetylmuramoyl alanine amidase [K01448; EC 3.5.1.28]
  G5S_0059: serine proteinase, HtrA/DegQ/DegS family [K04771; EC 3.4.21.107]
  lpxA (G5S_0395): acyl-[acyl-carrier-protein]--UDP-N-acetylglucosamine O-acyltransferase [K00677; EC 2.3.1.129]
